One subsystem of AGORA 1.03 Streptococcus agalactiae A909, a genome-scale metabolic model of Streptococcus agalactiae A909: 9 reactions and 5 genes.

1. acetyl-CoA C-acyltransferase (butanoyl-CoA) (r), EC 2.3.1.16, 2.3.1.9
   Acetyl-CoA + Butanoyl-CoA ⇌ 3-Oxohexanoyl-CoA + CoA  (cytosol)
   Genes: g.352.peg.1474 or g.352.peg.1474

2. acetyl-CoA C-acyltransferase (hexanoyl-CoA) (r), EC 2.3.1.9
   Acetyl-CoA + Hexanoyl-CoA (n-C6:0CoA) ⇌ 3-Oxooctanoyl-CoA + CoA  (cytosol)
   Genes: g.352.peg.1474

3. acetyl-CoA C-acyltransferase (octanoyl-CoA) (r), EC 2.3.1.16, 2.3.1.9
   Acetyl-CoA + Octanoyl-CoA (n-C8:0CoA) ⇌ 3-Oxodecanoyl-CoA + CoA  (cytosol)
   Genes: g.352.peg.1474

4. acetyl-CoA C-acyltransferase (decanoyl-CoA) (r), EC 2.3.1.9
   Acetyl-CoA + Decanoyl-CoA (n-C10:0CoA) ⇌ 3-Oxododecanoyl-CoA + CoA  (cytosol)
   Genes: g.352.peg.1474

5. acetyl-CoA C-acyltransferase (dodecanoyl-CoA) (r), EC 2.3.1.16, 2.3.1.9
   Acetyl-CoA + Dodecanoyl-CoA (n-C12:0CoA) ⇌ 3-Oxotetradecanoyl-CoA + CoA  (cytosol)
   Genes: g.352.peg.1474

6. acetyl-CoA C-acyltransferase (tetradecanoyl-CoA) (r), EC 2.3.1.155, 2.3.1.16, 2.3.1.9
   Acetyl-CoA + Tetradecanoyl-CoA (n-C14:0CoA) ⇌ 3-oxopalmitoyl-CoA(4-) + CoA  (cytosol)
   Genes: g.352.peg.1474

7. Acetyl Coenzyme A Carboxylase, EC 6.4.1.2
   Acetyl-CoA + ATP + Bicarbonate → ADP + H+ + Malonyl-CoA + phosphate  (cytosol)

8. Malonyl Coenzyme A-Acp Transacylase, EC 2.3.1.-, 2.3.1.0, 2.3.1.39
   acyl carrier protein + Malonyl-CoA ⇌ CoA + Malonyl-[acyl-carrier protein]  (cytosol)
   Genes: g.352.peg.1462

9. Acetyl Coenzyme A Acp Transacylase, EC 2.3.1.-, 2.3.1.179, 2.3.1.180
   acyl carrier protein + Acetyl-CoA ⇌ Acetyl-ACP + CoA  (cytosol)
   Genes: (g.352.peg.1040 or g.352.peg.1814) and g.352.peg.1779

Subsystem: Fatty acid oxidation